Path2Models BMID000000141984: Aminobenzoate degradation
Organism: Mycobacterium tuberculosis KZN 4207
5 reactions and 53 genes.
The model assigns no subsystems; reactions are grouped by the KEGG pathway of their KEGG reaction, so a group may be only a fragment of its pathway. Arrows are two-way because the pipeline did not curate directions.

reaction | equation | compartment | EC | gene rule | PMID
MNXR1863_i: (S)-3-Hydroxybutanoyl-CoA hydro-lyase | H2O + crotonoyl-CoA(4-) ⇌ (S)-3-hydroxybutanoyl-CoA(4-) | intracellular | 4.2.1.-, 4.2.1.116, 4.2.1.17, 4.2.1.55 | TBSG_00225 or TBSG_00461 or TBSG_00645 or TBSG_00690 or TBSG_00692 or TBSG_00935 or TBSG_01150 or TBSG_01305 or TBSG_01498 or TBSG_02067 or TBSG_02521 or TBSG_02856 or TBSG_02857 or TBSG_02933 or TBSG_02934 or TBSG_03037 or TBSG_03104 or TBSG_03150 or TBSG_03447 or TBSG_03448 or TBSG_03582 or TBSG_03616 or TBSG_03844 or MetaCyc_GH4Y_228_MONOMER or MetaCyc_GH4Y_465_MONOMER or MetaCyc_GH4Y_650_MONOMER or MetaCyc_GH4Y_698_MONOMER or MetaCyc_GH4Y_700_MONOMER or MetaCyc_GH4Y_949_MONOMER or MetaCyc_GH4Y_1167_MONOMER or MetaCyc_GH4Y_1322_MONOMER or MetaCyc_GH4Y_1521_MONOMER or MetaCyc_GH4Y_2097_MONOMER or MetaCyc_GH4Y_2553_MONOMER or MetaCyc_GH4Y_2893_MONOMER or MetaCyc_GH4Y_2894_MONOMER or MetaCyc_GH4Y_2898_MONOMER or MetaCyc_GH4Y_2899_MONOMER or MetaCyc_GH4Y_2970_MONOMER or MetaCyc_GH4Y_2971_MONOMER or MetaCyc_GH4Y_3077_MONOMER or MetaCyc_GH4Y_3145_MONOMER or MetaCyc_GH4Y_3489_MONOMER or MetaCyc_GH4Y_3624_MONOMER or MetaCyc_GH4Y_3658_MONOMER or MetaCyc_GH4Y_3892_MONOMER | -
MNXR59251_i: Benzoyl phosphate phosphohydrolase | H2O + Benzoyl phosphate ⇌ 2 H(+) + benzoate + phosphate | intracellular | 3.6.1.7 | TBSG_01057 | -
MNXR9831_i: Acylamide aminohydrolase | H2O + benzamide ⇌ NH4(+) + benzoate | intracellular | 3.5.1.13, 3.5.1.4, 3.5.5.1 | TBSG_01092 or TBSG_01621 or TBSG_02732 or TBSG_03240 or TBSG_03449 | -
MNXR60530_i: R07837 | H2O + NADP(+) + Thiobenzamide S,S-dioxide ⇌ H(+) + dioxygen + NADPH + Thiobenzamide S-oxide | intracellular | 1.14.13.- | TBSG_03927 | -
MNXR60529_i: R07836 | H2O + NADP(+) + Thiobenzamide S-oxide ⇌ H(+) + Thiobenzamide + dioxygen + NADPH | intracellular | 1.14.13.- | TBSG_03927 | -